# Thiamine metabolism - Listeria monocytogenes J0161
KEGG pathway lmj00730
Organism: Listeria monocytogenes J0161 (Prokaryotes > Bacteria > Bacilli > Listeria)
Genes are placed on KEGG's reference pathway by orthology. The organism may not use every step.
Class: Metabolism > Metabolism of cofactors and vitamins

Thiamine salvage pathway, HMP/HET => TMP (module M00899, complete in this genome):
Step 1: 5-(2-Hydroxyethyl)-4-methylthiazole => 4-Methyl-5-(2-phosphooxyethyl)thiazole. ATP + 5-(2-Hydroxyethyl)-4-methylthiazole <=> ADP + 4-Methyl-5-(2-phosphooxyethyl)thiazole (R04448, EC 2.7.1.50). Catalysed by hydroxyethylthiazole kinase: LMOG_02515.
Step 2: New starting compound: 4-Amino-5-hydroxymethyl-2-methylpyrimidine => 4-Amino-2-methyl-5-(phosphooxymethyl)pyrimidine. ATP + 4-Amino-5-hydroxymethyl-2-methylpyrimidine <=> ADP + 4-Amino-2-methyl-5-(phosphooxymethyl)pyrimidine (R03471, EC 2.7.1.49). Catalysed by hydroxymethylpyrimidine/phosphomethylpyrimidine kinase: LMOG_02514.
Step 3: 4-Amino-2-methyl-5-(phosphooxymethyl)pyrimidine => 4-Amino-5-hydroxymethyl-2-methylpyrimidine diphosphate. ATP + 4-Amino-2-methyl-5-(phosphooxymethyl)pyrimidine <=> ADP + 4-Amino-5-hydroxymethyl-2-methylpyrimidine diphosphate (R04509, EC 2.7.4.7). Catalysed by hydroxymethylpyrimidine/phosphomethylpyrimidine kinase: LMOG_02514.
Step 4: 4-Amino-5-hydroxymethyl-2-methylpyrimidine diphosphate + 4-Methyl-5-(2-phosphooxyethyl)thiazole => Thiamin monophosphate. 4-Amino-5-hydroxymethyl-2-methylpyrimidine diphosphate + 4-Methyl-5-(2-phosphooxyethyl)thiazole <=> Diphosphate + Thiamin monophosphate (R03223, EC 2.5.1.3). Catalysed by thiamine-phosphate pyrophosphorylase: LMOG_02513.

Further reactions:
- Adenylyl-[sulfur-carrier protein] => Thiocarboxy-[sulfur-carrier protein]. [Enzyme]-S-sulfanylcysteine + Adenylyl-[sulfur-carrier protein] + Reduced acceptor <=> AMP + Thiocarboxy-[sulfur-carrier protein] + [Enzyme]-cysteine + Acceptor (R07461, EC 2.8.1.4). Catalysed by tRNA uracil 4-sulfurtransferase: LMOG_00102.
- 4-Amino-5-hydroxymethyl-2-methylpyrimidine diphosphate + 2-(2-Carboxy-4-methylthiazol-5-yl)ethyl phosphate => Thiamin monophosphate. 4-Amino-5-hydroxymethyl-2-methylpyrimidine diphosphate + 2-(2-Carboxy-4-methylthiazol-5-yl)ethyl phosphate <=> Thiamin monophosphate + Diphosphate + CO2 (R10712, EC 2.5.1.3). Catalysed by thiamine-phosphate pyrophosphorylase: LMOG_02513.
- Thiamin monophosphate => Thiamine. Thiamin monophosphate + H2O <=> Thiamine + Orthophosphate (R02135, EC 3.1.3.100). Catalysed by ribosome biogenesis GTPase / thiamine phosphate phosphatase: LMOG_00377.
- Thiamine => Thiamin diphosphate. ATP + Thiamine <=> AMP + Thiamin diphosphate (R00619, EC 2.7.6.2). Catalysed by thiamine pyrophosphokinase: LMOG_01423.
- Thiamin diphosphate => Thiamin monophosphate. Thiamin diphosphate + H2O <=> Thiamin monophosphate + Orthophosphate (R00615, EC 3.6.1.-). Catalysed by ribosome biogenesis GTPase / thiamine phosphate phosphatase: LMOG_00377.
- Thiamin diphosphate => Thiamin triphosphate. Thiamin diphosphate + ADP <=> Thiamin triphosphate + AMP (R11319, EC 2.7.4.3). Catalysed by adenylate kinase: LMOG_01900.
- Thiamine => 4-Amino-5-hydroxymethyl-2-methylpyrimidine + 5-(2-Hydroxyethyl)-4-methylthiazole. Thiamine + H2O <=> 4-Amino-5-hydroxymethyl-2-methylpyrimidine + 5-(2-Hydroxyethyl)-4-methylthiazole + H+ (R02133, EC 3.5.99.2). Catalysed by thiaminase (transcriptional activator TenA): LMOG_02516.
- 4-Amino-5-aminomethyl-2-methylpyrimidine => 4-Amino-5-hydroxymethyl-2-methylpyrimidine. 4-Amino-5-aminomethyl-2-methylpyrimidine + H2O <=> 4-Amino-5-hydroxymethyl-2-methylpyrimidine + Ammonia (R09993, EC 3.5.99.2). Catalysed by thiaminase (transcriptional activator TenA): LMOG_02516.
- D-Glyceraldehyde 3-phosphate + Pyruvate => 1-Deoxy-D-xylulose 5-phosphate. Pyruvate + D-Glyceraldehyde 3-phosphate <=> 1-Deoxy-D-xylulose 5-phosphate + CO2 (R05636, EC 2.2.1.7). Catalysed by 1-deoxy-D-xylulose-5-phosphate synthase: LMOG_00342.
- [Enzyme]-cysteine + L-Cysteine => [Enzyme]-S-sulfanylcysteine. [Enzyme]-cysteine + L-Cysteine <=> [Enzyme]-S-sulfanylcysteine + L-Alanine (R07460, EC 2.8.1.7). Catalysed by cysteine desulfurase: LMOG_00101, LMOG_00185, LMOG_01208.

Other genes on the map:
- LMOG_01421: ribosome small subunit-dependent GTPase

Modules complete in this genome:
- Thiamine salvage pathway, HMP/HET => TMP (M00899)
